Pathway: Biosynthesis of secondary metabolites - Trichlorobacter ammonificans (part 2 of 2)
KEGG pathway tamm01110
Organism: Trichlorobacter ammonificans (Prokaryotes > Bacteria > Thermodesulfobacteriota > Trichlorobacter)
Derived from the reference map by orthology, which does not show that the pathway is active here.

Further reactions
Fe-coproporphyrin III <=> Heme. Fe-coproporphyrin III + 2 S-Adenosyl-L-methionine <=> Heme + 2 CO2 + 2 5'-Deoxyadenosine + 2 L-Methionine (R12002, EC 1.3.98.6). Catalysed by AdoMet-dependent heme synthase: GEAMG1_2676.
L-Arogenate <=> L-Phenylalanine. L-Arogenate <=> L-Phenylalanine + H2O + CO2 (R00691, EC 4.2.1.51). Catalysed by chorismate mutase / prephenate dehydratase: pheA.
trans,trans-Farnesyl diphosphate <=> di-trans,poly-cis-Undecaprenyl diphosphate. trans,trans-Farnesyl diphosphate + 8 Isopentenyl diphosphate <=> di-trans,poly-cis-Undecaprenyl diphosphate + 8 Diphosphate (R06447, EC 2.5.1.31). Catalysed by undecaprenyl diphosphate synthase: ispU (GEAMG1_1012).
trans,trans-Farnesyl diphosphate <=> all-trans-Octaprenyl diphosphate. trans,trans-Farnesyl diphosphate + 5 Isopentenyl diphosphate <=> all-trans-Octaprenyl diphosphate + 5 Diphosphate (R09248, EC 2.5.1.90). Catalysed by octaprenyl-diphosphate synthase: ispB (GEAMG1_1300).
Acyl-carrier protein + Malonyl-CoA <=> Malonyl-[acyl-carrier protein]. Malonyl-CoA + Acyl-carrier protein <=> CoA + Malonyl-[acyl-carrier protein] (R01626, EC 2.3.1.39). Catalysed by [acyl-carrier-protein] S-malonyltransferase: fabD (GEAMG1_1183).
Acetyl-CoA <=> Malonyl-CoA. ATP + Acetyl-CoA + HCO3- <=> ADP + Orthophosphate + Malonyl-CoA (R00742, EC 6.4.1.2). Catalysed by acetyl-CoA carboxylase, biotin carboxylase subunit: accC (GEAMG1_2323); acetyl-CoA carboxylase carboxyl transferase subunit alpha: accA (GEAMG1_1897); acetyl-CoA carboxylase carboxyl transferase subunit beta: accD (GEAMG1_0597); acetyl-CoA carboxylase biotin carboxyl carrier protein: accB (GEAMG1_2324).
Malonyl-CoA <=> Dodecanoyl-[acyl-carrier protein]. Malonyl-CoA + Acetyl-CoA <=> Dodecanoyl-[acyl-carrier protein] (R11671). Catalysed by 3-oxoacyl-[acyl-carrier protein] reductase: fabG (GEAMG1_1185); enoyl-[acyl-carrier protein] reductase I: fabI (GEAMG1_1195); [acyl-carrier-protein] S-malonyltransferase: fabD.
L-Aspartate <=> Oxaloacetate. L-Aspartate + 2-Oxoglutarate <=> Oxaloacetate + L-Glutamate (R00355, EC 2.6.1.1). Catalysed by aspartate aminotransferase: aatA; aspartate aminotransferase: yhdR.
Pyruvate <=> Phosphoenolpyruvate. ATP + Pyruvate <=> ADP + Phosphoenolpyruvate (R00200, EC 2.7.1.40). Catalysed by pyruvate kinase: pyk (GEAMG1_0608).
Pyruvate <=> Acetyl-CoA. Pyruvate + CoA + NAD+ <=> Acetyl-CoA + CO2 + NADH + H+ (R00209, EC 1.2.1.104). Catalysed by dihydrolipoyl dehydrogenase: lpd.
Pyruvate <=> Acetyl-CoA. 2 Reduced ferredoxin + Acetyl-CoA + CO2 + 2 H+ <=> 2 Oxidized ferredoxin + Pyruvate + CoA (R01196, EC 1.2.7.1, 1.2.7.11). Catalysed by 2-oxoglutarate/2-oxoacid ferredoxin oxidoreductase subunit alpha: korA (GEAMG1_0470); 2-oxoglutarate/2-oxoacid ferredoxin oxidoreductase subunit beta: korB (GEAMG1_0469); pyruvate-ferredoxin/flavodoxin oxidoreductase: por (GEAMG1_2834).
Oxaloacetate <=> Phosphoenolpyruvate. GTP + Oxaloacetate <=> GDP + Phosphoenolpyruvate + CO2 (R00431, EC 4.1.1.32). Catalysed by phosphoenolpyruvate carboxykinase (GTP): pckG (GEAMG1_0308).
Oxaloacetate <=> Phosphoenolpyruvate. ITP + Oxaloacetate <=> IDP + Phosphoenolpyruvate + CO2 (R00726, EC 4.1.1.32). Catalysed by phosphoenolpyruvate carboxykinase (GTP): pckG.
4-Coumarate <=> 4-Hydroxystyrene. 4-Coumarate <=> 4-Hydroxystyrene + CO2 (R02952, EC 4.1.1.102). Catalysed by flavin prenyltransferase: ubiX.
Sinapyl alcohol <=> Syringyl lignin (R03919, EC 1.11.1.21). Catalysed by catalase-peroxidase: katG (GEAMG1_0835).
L-Tyrosine <=> 3-(4-Hydroxyphenyl)pyruvate. L-Tyrosine + 2-Oxoglutarate <=> 3-(4-Hydroxyphenyl)pyruvate + L-Glutamate (R00734, EC 2.6.1.1, 2.6.1.9). Catalysed by aspartate aminotransferase: aatA; histidinol-phosphate aminotransferase: hisC; aspartate aminotransferase: yhdR.
Coniferyl alcohol <=> Guaiacyl lignin (R02596, EC 1.11.1.21). Catalysed by catalase-peroxidase: katG.
4-Coumaryl alcohol <=> p-Hydroxyphenyl lignin (R04007, EC 1.11.1.21). Catalysed by catalase-peroxidase: katG.
Dimethylallyl diphosphate <=> tRNA containing 6-isopentenyladenosine. Dimethylallyl diphosphate + tRNA adenine <=> Diphosphate + tRNA containing 6-isopentenyladenosine (R01122, EC 2.5.1.75). Catalysed by tRNA dimethylallyltransferase: miaA (GEAMG1_0529).
Dimethylallyl diphosphate <=> 1-Hydroxy-2-methyl-2-butenyl 4-diphosphate. Dimethylallyl diphosphate + 2 Oxidized ferredoxin + H2O <=> 1-Hydroxy-2-methyl-2-butenyl 4-diphosphate + 2 Reduced ferredoxin + 2 H+ (R08210, EC 1.17.7.4). Catalysed by 4-hydroxy-3-methylbut-2-en-1-yl diphosphate reductase: ispH.
Chorismate <=> 3-[(1-Carboxyvinyl)oxy]benzoate. Chorismate <=> 3-[(1-Carboxyvinyl)oxy]benzoate + H2O (R10666, EC 4.2.1.151). Catalysed by chorismate dehydratase: mqnA (GEAMG1_2320).
3-[(1-Carboxyvinyl)oxy]benzoate <=> 6-Amino-6-deoxyfutalosine. S-Adenosyl-L-methionine + 3-[(1-Carboxyvinyl)oxy]benzoate + H2O <=> 6-Amino-6-deoxyfutalosine + L-Methionine + HCO3- (R10667, EC 2.5.1.120). Catalysed by aminodeoxyfutalosine synthase: mqnE (GEAMG1_0376).
Dehypoxanthine futalosine <=> Cyclic dehypoxanthine futalosine. Dehypoxanthine futalosine + S-Adenosyl-L-methionine <=> Cyclic dehypoxanthine futalosine + 5'-Deoxyadenosine + L-Methionine (R08588, EC 1.21.98.1). Catalysed by cyclic dehypoxanthinyl futalosine synthase: mqnC (GEAMG1_2872).
Cyclic dehypoxanthine futalosine <=> 1,4-Dihydroxy-6-naphthoate. Cyclic dehypoxanthine futalosine <=> 1,4-Dihydroxy-6-naphthoate + Glycerone (R08589, EC 4.1.99.29). Catalysed by 5,8-dihydroxy-2-naphthoate synthase: mqnD (GEAMG1_0355).
Menaquinone <=> Menaquinol. Menaquinone + H+ + NADH <=> Menaquinol + NAD+ (R02964, EC 1.6.5.2). Catalysed by NAD(P)H dehydrogenase (quinone): wrbA (GEAMG1_2055).
6-Amino-6-deoxyfutalosine <=> Futalosine. 6-Amino-6-deoxyfutalosine + H2O <=> Futalosine + Ammonia (R10695, EC 3.5.4.40). Catalysed by aminodeoxyfutalosine deaminase: GEAMG1_2118.
Futalosine <=> Dehypoxanthine futalosine. Futalosine + H2O <=> Dehypoxanthine futalosine + Hypoxanthine (R08587, EC 3.2.2.26). Catalysed by futalosine hydrolase: mqnB (GEAMG1_0035).
Phylloquinol <=> Phylloquinone. Phylloquinone + NADH + H+ <=> Phylloquinol + NAD+ (R03816, EC 1.6.5.2). Catalysed by NAD(P)H dehydrogenase (quinone): wrbA.
2-Oxoglutarate <=> Succinyl-CoA. 2 Reduced ferredoxin + Succinyl-CoA + CO2 + 2 H+ <=> 2 Oxidized ferredoxin + 2-Oxoglutarate + CoA (R01197, EC 1.2.7.11, 1.2.7.3). Catalysed by 2-oxoglutarate/2-oxoacid ferredoxin oxidoreductase subunit alpha: korA; 2-oxoglutarate/2-oxoacid ferredoxin oxidoreductase subunit beta: korB; 2-oxoglutarate ferredoxin oxidoreductase subunit delta: GEAMG1_0471; 2-oxoglutarate ferredoxin oxidoreductase subunit gamma: korC (GEAMG1_0468).
2-Oxoglutarate <=> Succinyl-CoA. 2-Oxoglutarate + CoA + NAD+ <=> Succinyl-CoA + CO2 + NADH + H+ (R08549, EC 1.2.1.105). Catalysed by 2-oxoglutarate dehydrogenase E1 component: sucA (GEAMG1_0841); dihydrolipoyl dehydrogenase: lpd; 2-oxoglutarate dehydrogenase E2 component (dihydrolipoamide succinyltransferase): sucB (GEAMG1_0605).
L-Glutamate <=> L-Glutamyl 5-phosphate. ATP + L-Glutamate <=> ADP + L-Glutamyl 5-phosphate (R00239, EC 2.7.2.11). Catalysed by glutamate 5-kinase: proB (GEAMG1_2000).
L-Glutamate <=> N-Acetyl-L-glutamate. Acetyl-CoA + L-Glutamate <=> CoA + N-Acetyl-L-glutamate (R00259, EC 2.3.1.1). Catalysed by amino-acid N-acetyltransferase: GEAMG1_0643; glutamate N-acetyltransferase / amino-acid N-acetyltransferase: argJ (GEAMG1_0900).
N-Acetyl-L-glutamate <=> N-Acetyl-L-glutamate 5-phosphate. ATP + N-Acetyl-L-glutamate <=> ADP + N-Acetyl-L-glutamate 5-phosphate (R02649, EC 2.7.2.8). Catalysed by acetylglutamate kinase: argB (GEAMG1_2589).
Uroporphyrinogen I <=> Coproporphyrinogen I. Uroporphyrinogen I <=> Coproporphyrinogen I + 4 CO2 (R04972, EC 4.1.1.37). Catalysed by uroporphyrinogen decarboxylase: hemE.
Coproporphyrinogen III <=> Coproporphyrin III. Coproporphyrinogen III + 3 Oxygen <=> Coproporphyrin III + 3 Hydrogen peroxide (R04178, EC 1.3.3.15). Catalysed by protoporphyrinogen/coproporphyrinogen III oxidase: GEAMG1_2529.
Heme <=> Heme O. Heme + H2O + trans,trans-Farnesyl diphosphate <=> Heme O + Diphosphate (R07411, EC 2.5.1.141). Catalysed by heme o synthase: ctaB (GEAMG1_1214).
3-Phospho-D-glycerate <=> 3-Phospho-D-glyceroyl phosphate. ATP + 3-Phospho-D-glycerate <=> ADP + 3-Phospho-D-glyceroyl phosphate (R01512, EC 2.7.2.3). Catalysed by phosphoglycerate kinase: pgk (GEAMG1_0861).
3-Phospho-D-glycerate <=> 3-Phosphonooxypyruvate. 3-Phospho-D-glycerate + NAD+ <=> 3-Phosphonooxypyruvate + NADH + H+ (R01513, EC 1.1.1.95). Catalysed by D-3-phosphoglycerate dehydrogenase / 2-oxoglutarate reductase: GEAMG1_1372.
L-Serine <=> Pyruvate. L-Serine <=> Pyruvate + Ammonia (R00220, EC 4.3.1.19). Catalysed by threonine dehydratase: tdcB (GEAMG1_0042).
L-Cystathionine <=> L-Homocysteine. L-Cystathionine + H2O <=> L-Homocysteine + Ammonia + Pyruvate (R01286, EC 4.4.1.13). Catalysed by cysteine-S-conjugate beta-lyase: metB (GEAMG1_2755), mccB (GEAMG1_2756).
L-Homocysteine <=> L-Methionine. 5-Methyltetrahydrofolate + L-Homocysteine <=> Tetrahydrofolate + L-Methionine (R00946, EC 2.1.1.13). Catalysed by 5-methyltetrahydrofolate--homocysteine methyltransferase: GEAMG1_0234.
2-(2'-Methylthio)ethylmalic acid <=> 3-(2'-Methylthio)ethylmalic acid (R08620, EC 4.2.1.170). Catalysed by 3-isopropylmalate/(R)-2-methylmalate dehydratase large subunit: leuC.
2-Oxo-5-methylthiopentanoic acid <=> Homomethionine. 2-Oxo-5-methylthiopentanoic acid + L-Amino acid <=> Homomethionine + 2-Oxo acid (R08622, EC 2.6.1.-). Catalysed by branched-chain amino acid aminotransferase: ilvK.
2-Phospho-D-glycerate <=> Phosphoenolpyruvate. 2-Phospho-D-glycerate <=> Phosphoenolpyruvate + H2O (R00658, EC 4.2.1.11). Catalysed by enolase 1/2/3: eno (GEAMG1_0999).
2-Phospho-D-glycerate <=> 3-Phospho-D-glycerate (R01518, EC 5.4.2.12). Catalysed by 2,3-bisphosphoglycerate-independent phosphoglycerate mutase: gpmM (GEAMG1_2809); 2,3-bisphosphoglycerate-independent phosphoglycerate mutase: apgM (GEAMG1_1737).
Ammonia <=> L-Glutamine. L-Glutamine + H2O <=> L-Glutamate + Ammonia (R00256, EC 3.5.1.2, 6.3.5.5). Catalysed by carbamoyl-phosphate synthase large subunit: carB; carbamoyl-phosphate synthase small subunit: carA; phosphoribosylformylglycinamidine synthase subunit PurQ / glutaminase: purQ (GEAMG1_1278).
L-Proline <=> (S)-1-Pyrroline-5-carboxylate. L-Proline + NAD+ <=> (S)-1-Pyrroline-5-carboxylate + NADH + H+ (R01248, EC 1.5.1.2). Catalysed by pyrroline-5-carboxylate reductase: proC (GEAMG1_2091).
L-Proline <=> (S)-1-Pyrroline-5-carboxylate. L-Proline + NADP+ <=> (S)-1-Pyrroline-5-carboxylate + NADPH + H+ (R01251, EC 1.5.1.2). Catalysed by pyrroline-5-carboxylate reductase: proC.
L-Proline <=> (S)-1-Pyrroline-5-carboxylate. L-Proline + Quinone <=> (S)-1-Pyrroline-5-carboxylate + Hydroquinone (R01253, EC 1.5.5.2). Catalysed by RHH-type transcriptional regulator, proline utilization regulon repressor / proline dehydrogenase / delta 1-pyrroline-5-carboxylate dehydrogenase: GEAMG1_2705.
ATP + Glycerol <=> ADP + sn-Glycerol 3-phosphate (R00847, EC 2.7.1.30). Catalysed by glycerol kinase: glpK (GEAMG1_0702).
CDP-diacylglycerol <=> Phosphatidylserine. CDP-diacylglycerol + L-Serine <=> CMP + Phosphatidylserine (R01800, EC 2.7.8.8). Catalysed by CDP-diacylglycerol---serine O-phosphatidyltransferase: GEAMG1_0869.
Phosphatidylserine <=> Phosphatidylethanolamine. Phosphatidylserine <=> Phosphatidylethanolamine + CO2 (R02055, EC 4.1.1.65). Catalysed by phosphatidylserine decarboxylase: psd (GEAMG1_0868).
Phosphatidate <=> CDP-diacylglycerol. CTP + Phosphatidate <=> Diphosphate + CDP-diacylglycerol (R01799, EC 2.7.7.41). Catalysed by phosphatidate cytidylyltransferase: GEAMG1_1011.
Phosphatidate <=> 1-Acyl-sn-glycerol 3-phosphate. Phosphatidate + CoA <=> 1-Acyl-sn-glycerol 3-phosphate + Acyl-CoA (R02241, EC 2.3.1.51). Catalysed by 1-acyl-sn-glycerol-3-phosphate acyltransferase: GEAMG1_0325, GEAMG1_2043.
1,2-Diacyl-sn-glycerol <=> Phosphatidate. ATP + 1,2-Diacyl-sn-glycerol <=> ADP + Phosphatidate (R02240, EC 2.7.1.107). Catalysed by diacylglycerol kinase (ATP): dgkA (GEAMG1_2489).
Phosphatidylcholine <=> (9Z,12Z,15Z)-Octadecatrienoic acid. Phosphatidylcholine + H2O <=> 1-Acyl-sn-glycero-3-phosphocholine + (9Z,12Z,15Z)-Octadecatrienoic acid (R07859, EC 3.1.1.4). Catalysed by phospholipase A1/A2: GEAMG1_2060.
Phosphatidylcholine <=> (9Z,12Z,15Z)-Octadecatrienoic acid. Phosphatidylcholine + H2O <=> 2-Acyl-sn-glycero-3-phosphocholine + (9Z,12Z,15Z)-Octadecatrienoic acid (R07860, EC 3.1.1.32). Catalysed by phospholipase A1/A2: GEAMG1_2060.
ADP <=> ATP. ATP + NDP <=> ADP + Nucleoside triphosphate (R00331, EC 2.7.4.6). Catalysed by nucleoside-diphosphate kinase: ndk (GEAMG1_0392).
L-Glutamate 5-semialdehyde <=> L-Glutamyl 5-phosphate. L-Glutamate 5-semialdehyde + Orthophosphate + NADP+ <=> L-Glutamyl 5-phosphate + NADPH + H+ (R03313, EC 1.2.1.41). Catalysed by glutamate-5-semialdehyde dehydrogenase: proA (GEAMG1_2805).
N-Acetyl-L-glutamate 5-semialdehyde <=> N-Acetyl-L-glutamate 5-phosphate. N-Acetyl-L-glutamate 5-semialdehyde + Orthophosphate + NADP+ <=> N-Acetyl-L-glutamate 5-phosphate + NADPH + H+ (R03443, EC 1.2.1.38). Catalysed by N-acetyl-gamma-glutamyl-phosphate reductase: argC (GEAMG1_2336).
sn-Glycerol 3-phosphate <=> Glycerone phosphate. sn-Glycerol 3-phosphate + NAD+ <=> Glycerone phosphate + NADH + H+ (R00842, EC 1.1.1.94). Catalysed by glycerol-3-phosphate dehydrogenase (NAD(P)+): gpsA (GEAMG1_0009), gpsA (GEAMG1_0102).
sn-Glycerol 3-phosphate <=> Glycerone phosphate. sn-Glycerol 3-phosphate + NADP+ <=> Glycerone phosphate + NADPH + H+ (R00844, EC 1.1.1.94). Catalysed by glycerol-3-phosphate dehydrogenase (NAD(P)+): gpsA.
sn-Glycerol 3-phosphate <=> 1-Acyl-sn-glycerol 3-phosphate. Acyl phosphate + sn-Glycerol 3-phosphate <=> 1-Acyl-sn-glycerol 3-phosphate + Orthophosphate (R12241, EC 2.3.1.275). Catalysed by acyl phosphate:glycerol-3-phosphate acyltransferase: plsY (GEAMG1_1547), plsY (GEAMG1_2550).
D-Ribulose 5-phosphate <=> D-Xylulose 5-phosphate (R01529, EC 5.1.3.1). Catalysed by ribulose-phosphate 3-epimerase: rpe (GEAMG1_2671).
2-Polyprenyl-6-methoxy-1,4-benzoquinone <=> 2-Polyprenyl-3-methyl-6-methoxy-1,4-benzoquinone. 2-Polyprenyl-6-methoxy-1,4-benzoquinone + S-Adenosyl-L-methionine <=> 2-Polyprenyl-3-methyl-6-methoxy-1,4-benzoquinone + S-Adenosyl-L-homocysteine (R08774). Catalysed by demethylmenaquinone methyltransferase / 2-methoxy-6-polyprenyl-1,4-benzoquinol methylase: ubiE.
D-Fructose 6-phosphate <=> D-Fructose 1,6-bisphosphate. ATP + D-Fructose 6-phosphate <=> ADP + D-Fructose 1,6-bisphosphate (R00756, EC 2.7.1.11). Catalysed by 6-phosphofructokinase 1: pfkA (GEAMG1_1729); ATP-dependent phosphofructokinase / diphosphate-dependent phosphofructokinase: pfkA (GEAMG1_1726).
D-Fructose 1,6-bisphosphate <=> Glycerone phosphate + D-Glyceraldehyde 3-phosphate (R01068, EC 4.1.2.13). Catalysed by fructose-bisphosphate aldolase, class II: fba (GEAMG1_2251).
D-Glyceraldehyde 3-phosphate <=> Glycerone phosphate (R01015, EC 5.3.1.1). Catalysed by triosephosphate isomerase (TIM): tpiA (GEAMG1_0860).
D-Glyceraldehyde 3-phosphate <=> 3-Phospho-D-glyceroyl phosphate. D-Glyceraldehyde 3-phosphate + Orthophosphate + NAD+ <=> 3-Phospho-D-glyceroyl phosphate + NADH + H+ (R01061, EC 1.2.1.12). Catalysed by glyceraldehyde 3-phosphate dehydrogenase (phosphorylating): gapA (GEAMG1_0862).
D-Glyceraldehyde 3-phosphate + D-Fructose 6-phosphate <=> D-Erythrose 4-phosphate + D-Xylulose 5-phosphate. D-Fructose 6-phosphate + D-Glyceraldehyde 3-phosphate <=> D-Erythrose 4-phosphate + D-Xylulose 5-phosphate (R01067, EC 2.2.1.1). Catalysed by transketolase: tkt (GEAMG1_1930).
D-Glyceraldehyde 3-phosphate + Sedoheptulose 7-phosphate <=> D-Xylulose 5-phosphate + D-Ribose 5-phosphate. Sedoheptulose 7-phosphate + D-Glyceraldehyde 3-phosphate <=> D-Ribose 5-phosphate + D-Xylulose 5-phosphate (R01641, EC 2.2.1.1). Catalysed by transketolase: tkt.
D-Ribose 5-phosphate <=> 5-Phospho-alpha-D-ribose 1-diphosphate. ATP + D-Ribose 5-phosphate <=> AMP + 5-Phospho-alpha-D-ribose 1-diphosphate (R01049, EC 2.7.6.1). Catalysed by ribose-phosphate pyrophosphokinase: prs (GEAMG1_1147).
D-Ribose 5-phosphate <=> D-Ribulose 5-phosphate (R01056, EC 5.3.1.6). Catalysed by ribose 5-phosphate isomerase B: rpiB (GEAMG1_1188).
D-Glyceraldehyde 3-phosphate + Sedoheptulose 7-phosphate <=> D-Erythrose 4-phosphate + D-Fructose 6-phosphate. Sedoheptulose 7-phosphate + D-Glyceraldehyde 3-phosphate <=> D-Erythrose 4-phosphate + D-Fructose 6-phosphate (R08575, EC 2.2.1.2). Catalysed by transaldolase: tal (GEAMG1_2829).
D-Fructose 6-phosphate <=> D-Fructose 1,6-bisphosphate. D-Fructose 1,6-bisphosphate + H2O <=> D-Fructose 6-phosphate + Orthophosphate (R00762, EC 3.1.3.11). Catalysed by fructose-1,6-bisphosphatase I: fbp (GEAMG1_1795).
D-Fructose 6-phosphate <=> D-Fructose 1,6-bisphosphate. Diphosphate + D-Fructose 6-phosphate <=> Orthophosphate + D-Fructose 1,6-bisphosphate (R00764, EC 2.7.1.90). Catalysed by ATP-dependent phosphofructokinase / diphosphate-dependent phosphofructokinase: pfkA.
D-Mannose 1-phosphate <=> NDP-D-mannose (R11429). Catalysed by NDP-mannose synthase: GEAMG1_2509.
2-Oxoadipate <=> Glutaryl-CoA. 2-Oxoadipate + CoA + NAD+ <=> Glutaryl-CoA + CO2 + NADH + H+ (R01933, EC 1.2.1.-). Catalysed by dihydrolipoyl dehydrogenase: lpd; 2-oxoglutarate dehydrogenase E2 component (dihydrolipoamide succinyltransferase): sucB.
Indole <=> L-Tryptophan. L-Serine + Indole <=> L-Tryptophan + H2O (R00674, EC 4.2.1.20). Catalysed by tryptophan synthase alpha chain: trpA; tryptophan synthase beta chain: trpB; tryptophan synthase beta chain: trpB.
L-Arginine <=> Urea + L-Ornithine. L-Arginine + H2O <=> L-Ornithine + Urea (R00551, EC 3.5.3.1). Catalysed by arginase: rocF (GEAMG1_2706).
L-Arginine <=> Agmatine. L-Arginine <=> Agmatine + CO2 (R00566, EC 4.1.1.19). Catalysed by arginine decarboxylase: speA (GEAMG1_1035).
Agmatine <=> N-Carbamoylputrescine. Agmatine + H2O <=> N-Carbamoylputrescine + Ammonia (R01416, EC 3.5.3.12). Catalysed by agmatine deiminase: GEAMG1_1145.
Agmatine <=> N1-[(S)-3-amino-3-carboxypropyl]agmatine. N1-[(S)-3-amino-3-carboxypropyl]agmatine + NADP+ + H2O <=> Agmatine + L-Aspartate 4-semialdehyde + NADPH + H+ (R13291, EC 1.5.1.55). Catalysed by carboxyaminopropylagmatine dehydrogenase: GEAMG1_1034.
N1-[(S)-3-amino-3-carboxypropyl]agmatine <=> N1-(3-Aminopropyl)agmatine. N1-[(S)-3-amino-3-carboxypropyl]agmatine <=> N1-(3-Aminopropyl)agmatine + CO2 (R13284, EC 4.1.1.127). Catalysed by carboxyaminopropylagmatine decarboxylase: nspC (GEAMG1_1032).
Prephenate <=> 3-(4-Hydroxyphenyl)pyruvate. Prephenate + NAD+ <=> 3-(4-Hydroxyphenyl)pyruvate + CO2 + NADH + H+ (R01728, EC 1.3.1.12). Catalysed by prephenate dehydrogenase: GEAMG1_1286.
Isocitrate <=> Oxalosuccinate. Isocitrate + NADP+ <=> Oxalosuccinate + NADPH + H+ (R01899, EC 1.1.1.42). Catalysed by isocitrate dehydrogenase: icd (GEAMG1_0473).
Oxalosuccinate <=> 2-Oxoglutarate. Oxalosuccinate <=> 2-Oxoglutarate + CO2 (R00268, EC 1.1.1.42). Catalysed by isocitrate dehydrogenase: icd.
(S)-Malate <=> Fumarate. (S)-Malate <=> Fumarate + H2O (R01082, EC 4.2.1.2). Catalysed by fumarate hydratase, class I: fumB (GEAMG1_1624); fumarate hydratase, class II: fumC (GEAMG1_1847).
alpha-D-Glucose 6-phosphate <=> beta-D-Glucose 6-phosphate (R02739, EC 5.3.1.9). Catalysed by glucose-6-phosphate isomerase: pgi (GEAMG1_1464).
alpha-D-Glucose 6-phosphate <=> beta-D-Fructose 6-phosphate (R02740, EC 5.3.1.9). Catalysed by glucose-6-phosphate isomerase: pgi.
alpha-D-Glucose 6-phosphate <=> D-Fructose 6-phosphate (R13199, EC 5.3.1.9). Catalysed by glucose-6-phosphate isomerase: pgi.
D-Glucose 6-phosphate <=> D-Glucose. ATP + D-Glucose <=> ADP + D-Glucose 6-phosphate (R00299, EC 2.7.1.2). Catalysed by glucokinase: GEAMG1_0462.
D-Glucose 6-phosphate <=> D-Fructose 6-phosphate (R00771, EC 5.3.1.9). Catalysed by glucose-6-phosphate isomerase: pgi.
1D-myo-Inositol 3-phosphate <=> myo-Inositol. 1D-myo-Inositol 3-phosphate + H2O <=> myo-Inositol + Orthophosphate (R01187, EC 3.1.3.25). Catalysed by myo-inositol-1(or 4)-monophosphatase: suhB (GEAMG1_0483).
Starch <=> D-Glucose 1-phosphate. Starch + Orthophosphate <=> Amylose + D-Glucose 1-phosphate (R02111, EC 2.4.1.1). Catalysed by glycogen phosphorylase: glgP (GEAMG1_1722), glgP (GEAMG1_2825); 4-alpha-glucanotransferase: malQ (GEAMG1_1179).
L-Homoserine <=> O-Succinyl-L-homoserine. Succinyl-CoA + L-Homoserine <=> CoA + O-Succinyl-L-homoserine (R01777, EC 2.3.1.46). Catalysed by homoserine O-acetyltransferase/O-succinyltransferase: metXA (GEAMG1_2451).
Succinate <=> Succinyl-CoA. ATP + Succinate + CoA <=> ADP + Orthophosphate + Succinyl-CoA (R00405, EC 6.2.1.5). Catalysed by succinyl-CoA synthetase alpha subunit: sucD (GEAMG1_1002); succinyl-CoA synthetase beta subunit: sucC (GEAMG1_1003).
Succinate <=> Fumarate. Quinone + Succinate <=> Hydroquinone + Fumarate (R02164, EC 1.3.5.1). Catalysed by succinate dehydrogenase flavoprotein subunit: sdhA (GEAMG1_0855); succinate dehydrogenase iron-sulfur subunit: sdhB (GEAMG1_0856); succinate dehydrogenase cytochrome b subunit: sdhC (GEAMG1_0854).
L-Threonine <=> Glycine. L-Threonine <=> Glycine + Acetaldehyde (R00751, EC 4.1.2.48). Catalysed by threonine aldolase: ltaE (GEAMG1_1770).
L-Threonine <=> 2-Oxobutanoate. L-Threonine <=> 2-Oxobutanoate + Ammonia (R00996, EC 4.3.1.19). Catalysed by threonine dehydratase: tdcB.
Fe-coproporphyrin III <=> Coproporphyrin III. Fe-coproporphyrin III + 2 H+ <=> Coproporphyrin III + Fe2+ (R11329, EC 4.99.1.9). Catalysed by protoporphyrin/coproporphyrin ferrochelatase: hemH.
Aminofructose 6-phosphate <=> Iminoerythrose 4-phosphate. Aminofructose 6-phosphate + D-Ribose 5-phosphate <=> Iminoerythrose 4-phosphate + Sedoheptulose 7-phosphate (R06590, EC 2.2.1.1). Catalysed by transketolase: tkt.
IMP <=> 1-(5'-Phosphoribosyl)-5-formamido-4-imidazolecarboxamide. IMP + H2O <=> 1-(5'-Phosphoribosyl)-5-formamido-4-imidazolecarboxamide (R01127, EC 3.5.4.10). Catalysed by phosphoribosylaminoimidazolecarboxamide formyltransferase / IMP cyclohydrolase: purH (GEAMG1_2193).
IMP <=> Xanthosine 5'-phosphate. IMP + NAD+ + H2O <=> Xanthosine 5'-phosphate + NADH + H+ (R01130, EC 1.1.1.205). Catalysed by IMP dehydrogenase: guaB (GEAMG1_1642).
Xanthosine 5'-phosphate <=> Xanthine. Xanthosine 5'-phosphate + Diphosphate <=> Xanthine + 5-Phospho-alpha-D-ribose 1-diphosphate (R02142, EC 2.4.2.8). Catalysed by hypoxanthine phosphoribosyltransferase: GEAMG1_2019.
Xanthosine 5'-phosphate <=> Xanthosine. Xanthosine 5'-phosphate + H2O <=> Xanthosine + Orthophosphate (R02719, EC 3.1.3.5). Catalysed by 5'/3'-nucleotidase: umpG (GEAMG1_0961).
Xanthosine <=> Xanthine. Xanthosine + Orthophosphate <=> Xanthine + alpha-D-Ribose 1-phosphate (R02297, EC 2.4.2.1). Catalysed by purine/pyrimidine-nucleoside phosphorylase: ppnP (GEAMG1_1688).
Sulfate <=> Adenylyl sulfate. ATP + Sulfate <=> Diphosphate + Adenylyl sulfate (R00529, EC 2.7.7.4). Catalysed by bifunctional enzyme CysN/CysC: cysN (GEAMG1_2566); sulfate adenylyltransferase subunit 2: cysD (GEAMG1_2565).
L-Asparagine <=> L-Aspartate. ATP + L-Aspartate + L-Glutamine + H2O <=> AMP + Diphosphate + L-Asparagine + L-Glutamate (R00578, EC 6.3.5.4). Catalysed by asparagine synthase (glutamine-hydrolysing): GEAMG1_1558.
Ethanol <=> Acetaldehyde. Ethanol + NAD+ <=> Acetaldehyde + NADH + H+ (R00754, EC 1.1.1.1). Catalysed by alcohol dehydrogenase, propanol-preferring: adhA (GEAMG1_0567).
5-Phosphoribosylamine <=> 5-Phospho-alpha-D-ribose 1-diphosphate. 5-Phosphoribosylamine + Diphosphate + L-Glutamate <=> L-Glutamine + 5-Phospho-alpha-D-ribose 1-diphosphate + H2O (R01072, EC 2.4.2.14). Catalysed by amidophosphoribosyltransferase: purF (GEAMG1_1279).
L-Leucine <=> 4-Methyl-2-oxopentanoate. L-Leucine + 2-Oxoglutarate <=> 4-Methyl-2-oxopentanoate + L-Glutamate (R01090, EC 2.6.1.42). Catalysed by branched-chain amino acid aminotransferase: ilvK.
beta-D-Glucose <=> beta-D-Glucose 6-phosphate. ATP + beta-D-Glucose <=> ADP + beta-D-Glucose 6-phosphate (R01600, EC 2.7.1.2). Catalysed by glucokinase: GEAMG1_0462.
Apo-[acyl-carrier protein] <=> Acyl-carrier protein. CoA + Apo-[acyl-carrier protein] <=> Adenosine 3',5'-bisphosphate + Acyl-carrier protein (R01625, EC 2.7.8.7). Catalysed by holo-[acyl-carrier protein] synthase: acpS (GEAMG1_1613).
alpha-D-Glucose <=> alpha-D-Glucose 6-phosphate. ATP + alpha-D-Glucose <=> ADP + alpha-D-Glucose 6-phosphate (R01786, EC 2.7.1.2). Catalysed by glucokinase: GEAMG1_0462.
N-Acetylornithine <=> N-Acetyl-L-glutamate 5-semialdehyde. N-Acetylornithine + 2-Oxoglutarate <=> N-Acetyl-L-glutamate 5-semialdehyde + L-Glutamate (R02283, EC 2.6.1.11). Catalysed by acetylornithine/N-succinyldiaminopimelate aminotransferase: argD (GEAMG1_2592).
(S)-3-Hydroxybutanoyl-CoA <=> Crotonoyl-CoA. (S)-3-Hydroxybutanoyl-CoA <=> Crotonoyl-CoA + H2O (R03026, EC 4.2.1.150). Catalysed by short-chain-enoyl-CoA hydratase: GEAMG1_2088.
5-Phosphoribosylamine <=> 5'-Phosphoribosylglycinamide. ATP + 5-Phosphoribosylamine + Glycine <=> ADP + Orthophosphate + 5'-Phosphoribosylglycinamide (R04144, EC 6.3.4.13). Catalysed by phosphoribosylamine---glycine ligase: purD (GEAMG1_2194).
5'-Phosphoribosylglycinamide <=> 5'-Phosphoribosyl-N-formylglycinamide. 10-Formyltetrahydrofolate + 5'-Phosphoribosylglycinamide <=> Tetrahydrofolate + 5'-Phosphoribosyl-N-formylglycinamide (R04325, EC 2.1.2.2). Catalysed by phosphoribosylglycinamide formyltransferase 1: purN (GEAMG1_1229).
5'-Phosphoribosyl-N-formylglycinamide <=> 2-(Formamido)-N1-(5'-phosphoribosyl)acetamidine. ATP + 5'-Phosphoribosyl-N-formylglycinamide + L-Glutamine + H2O <=> ADP + Orthophosphate + 2-(Formamido)-N1-(5'-phosphoribosyl)acetamidine + L-Glutamate (R04463, EC 6.3.5.3). Catalysed by phosphoribosylformylglycinamidine synthase subunit PurQ / glutaminase: purQ; phosphoribosylformylglycinamidine synthase subunit PurSL: purL (GEAMG1_1276).
2-(Formamido)-N1-(5'-phosphoribosyl)acetamidine <=> Aminoimidazole ribotide. ATP + 2-(Formamido)-N1-(5'-phosphoribosyl)acetamidine <=> ADP + Orthophosphate + Aminoimidazole ribotide (R04208, EC 6.3.3.1). Catalysed by phosphoribosylformylglycinamidine cyclo-ligase: purM (GEAMG1_1230).
5-Carboxyamino-1-(5-phospho-D-ribosyl)imidazole <=> 1-(5-Phospho-D-ribosyl)-5-amino-4-imidazolecarboxylate (R07405, EC 5.4.99.18). Catalysed by 5-(carboxyamino)imidazole ribonucleotide mutase: purE (GEAMG1_1094).
1-(5-Phospho-D-ribosyl)-5-amino-4-imidazolecarboxylate <=> 1-(5'-Phosphoribosyl)-5-amino-4-(N-succinocarboxamide)-imidazole. ATP + 1-(5-Phospho-D-ribosyl)-5-amino-4-imidazolecarboxylate + L-Aspartate <=> ADP + Orthophosphate + 1-(5'-Phosphoribosyl)-5-amino-4-(N-succinocarboxamide)-imidazole (R04591, EC 6.3.2.6). Catalysed by phosphoribosylaminoimidazole-succinocarboxamide synthase: purC (GEAMG1_0242).
1-(5'-Phosphoribosyl)-5-amino-4-(N-succinocarboxamide)-imidazole <=> 1-(5'-Phosphoribosyl)-5-amino-4-imidazolecarboxamide. 1-(5'-Phosphoribosyl)-5-amino-4-(N-succinocarboxamide)-imidazole <=> Fumarate + 1-(5'-Phosphoribosyl)-5-amino-4-imidazolecarboxamide (R04559, EC 4.3.2.2). Catalysed by adenylosuccinate lyase: purB (GEAMG1_1272).
1-(5'-Phosphoribosyl)-5-amino-4-imidazolecarboxamide <=> 1-(5'-Phosphoribosyl)-5-formamido-4-imidazolecarboxamide. 10-Formyltetrahydrofolate + 1-(5'-Phosphoribosyl)-5-amino-4-imidazolecarboxamide <=> Tetrahydrofolate + 1-(5'-Phosphoribosyl)-5-formamido-4-imidazolecarboxamide (R04560, EC 2.1.2.3). Catalysed by phosphoribosylaminoimidazolecarboxamide formyltransferase / IMP cyclohydrolase: purH.
2-Octaprenyl-6-methoxy-1,4-benzoquinone <=> 2-Octaprenyl-3-methyl-6-methoxy-1,4-benzoquinone. 2-Octaprenyl-6-methoxy-1,4-benzoquinone + S-Adenosyl-L-methionine <=> 2-Octaprenyl-3-methyl-6-methoxy-1,4-benzoquinone + S-Adenosyl-L-homocysteine (R04990). Catalysed by demethylmenaquinone methyltransferase / 2-methoxy-6-polyprenyl-1,4-benzoquinol methylase: ubiE.
Diplopterol <=> Squalene. Squalene + H2O <=> Diplopterol (R07323, EC 4.2.1.129). Catalysed by squalene-hopene/tetraprenyl-beta-curcumene cyclase: shc (GEAMG1_0845), shc (GEAMG1_2732).
UDP-glucose <=> D-Glucose 1-phosphate. UTP + D-Glucose 1-phosphate <=> Diphosphate + UDP-glucose (R00289, EC 2.7.7.9). Catalysed by UTP--glucose-1-phosphate uridylyltransferase: gtaB (GEAMG1_2542).
UDP-glucose <=> alpha,alpha'-Trehalose 6-phosphate. UDP-glucose + alpha-D-Glucose 6-phosphate <=> UDP + alpha,alpha'-Trehalose 6-phosphate (R02737, EC 2.4.1.15). Catalysed by trehalose 6-phosphate synthase: GEAMG1_1100.
alpha,alpha'-Trehalose 6-phosphate <=> alpha,alpha-Trehalose. alpha,alpha'-Trehalose 6-phosphate + H2O <=> alpha,alpha-Trehalose + Orthophosphate (R02778, EC 3.1.3.12). Catalysed by trehalose 6-phosphate phosphatase: GEAMG1_1101.
Enzyme N6-(dihydrolipoyl)lysine + NAD+ <=> Enzyme N6-(lipoyl)lysine + NADH + H+ (R07618, EC 1.8.1.4). Catalysed by dihydrolipoyl dehydrogenase: lpd.

Other genes on the map
ppdK (GEAMG1_0415): Pyruvate, phosphate dikinase [K01006; EC 2.7.9.1]
plsX (GEAMG1_1182): Phosphate acyltransferase [K03621; EC 2.3.1.274]
GEAMG1_1144: N-carbamoylputrescine amidase [K12251; EC 3.5.1.53]

Modules complete in this genome
Lysine biosynthesis, DAP aminotransferase pathway, aspartate => lysine (M00527)
Valine/isoleucine biosynthesis, pyruvate => valine / 2-oxobutanoate => isoleucine (M00019)
Cysteine biosynthesis, serine => cysteine (M00021)
Shikimate pathway, phosphoenolpyruvate + erythrose-4P => chorismate (M00022)
Tryptophan biosynthesis, chorismate => tryptophan (M00023)
Leucine biosynthesis, 2-oxoisovalerate => 2-oxoisocaproate (M00432)
dTDP-L-Rha biosynthesis, Glc-1P => dTDP-L-Rha (M00793)

Related pathways
Glycolysis / Gluconeogenesis; Citrate cycle (TCA cycle); Pentose phosphate pathway; Ascorbate and aldarate metabolism; Mycolic acid biosynthesis; Ubiquinone and other terpenoid-quinone biosynthesis; Arginine biosynthesis; Purine metabolism; Alanine, aspartate and glutamate metabolism; Glycine, serine and threonine metabolism; Monobactam biosynthesis; Cysteine and methionine metabolism; Valine, leucine and isoleucine degradation; Valine, leucine and isoleucine biosynthesis; Lysine biosynthesis; Carbapenem biosynthesis; Histidine metabolism; Tryptophan metabolism; Phenylalanine, tyrosine and tryptophan biosynthesis; Novobiocin biosynthesis; Starch and sucrose metabolism; Streptomycin biosynthesis; Polyketide sugar unit biosynthesis; Acarbose and validamycin biosynthesis; Glycerophospholipid metabolism; alpha-Linolenic acid metabolism; Glyoxylate and dicarboxylate metabolism; Butanoate metabolism; Riboflavin metabolism; Pantothenate and CoA biosynthesis; Porphyrin metabolism; Terpenoid backbone biosynthesis; Sesquiterpenoid and triterpenoid biosynthesis; Biosynthesis of various plant secondary metabolites
